Phenylalanine metabolism in an organism or community that the file does not name
Subsystem of iCHO3K_cho_prod_generic_unblocked (LewisLabUCSD/iCHO3K), a genome-scale metabolic model of an organism or community that the file does not name. It holds 21 reactions and 32 genes.
The model file names no subsystems; reactions are grouped by the subsystem or pathway that their identifiers have in BiGG, VMH, KEGG or MetaCyc, so a group may be only a fragment of its pathway.

reaction | equation | compartment | EC | gene rule | PMID
HMR_6728: L-Tyrosine, Tetrahydrobiopterin:Oxygen Oxidoreductase (3-Hydroxylating) | o2 + tetrahydrobiopterin + l-tyrosine -> 3,4-dihydroxy-l-phenylalanine; L-Dopa + 6,7-dihydrobiopterin + h2o | cytosol | - | 100760127 | -
HMR_6729: L-Tyrosine:Oxygen Oxidoreductase | hydrogen peroxide + l-tyrosine -> 3,4-dihydroxy-l-phenylalanine; L-Dopa + h2o | cytosol | - | 100752294 | -
HMR_6747: L-Metanephrine:Oxygen Oxidoreductase (Deaminating) (Flavin-Containing) | h2o + metanephrine + o2 -> 3-methoxy-4-hydroxyphenylglycolaldehyde + hydrogen peroxide + methylamine | cytosol | - | 100759648 or 100760815 | -
HMR_6755: Catechol O-Methyltransferase | 3,4-dihydroxymandelate + s-adenosyl-l-methionine <-> 3-methoxy-4-hydroxymandelate + s-adenosyl-l-homocysteine + H+ | cytosol | - | 100770626 or 100751123 | -
HMR_6826: Thyroxine 5'-Deiodinase | 3,3-diiodo-l-thyronine + iodide + NADP+ <-> NADPH + triiodothyronine | cytosol | - | 100753739 or 100774757 or 100765192 | -
HMR_6854: L-Thyroxine Iodohydrolase (Reducing) | iodide + NADP+ + triiodothyronine <-> NADPH + l-thyroxine | cytosol | - | 100753739 or 100774757 or 100765192 | -
HMR_6834: Thyroxine 5'-Deiodinase | 3,3-diiodo-l-thyronine + iodide + NADP+ <-> reverse-triiodthyronine + NADPH | cytosol | - | 100774757 or 100765192 | -
HMR_6838: HMR 6838 | reverse-triiodthyronine + 3'-phosphoadenosine 5'-phosphosulfate; (2r,3s,4r,5r)-5-(6-amino-9h-purin-9-yl)-4-hydroxy-2-({[(sulfonatooxy)phosphinato]oxy}methyl)oxolan-3-yl phosphate -> H+ + adenosine 3',5'-bismonophosphate + triiodothyronine sulfate | cytosol | - | 100764411 or 100759668 or 100753375 | -
HMR_6839: Steryl-Sulfatase - Reverse-triiodthyronine | h2o + triiodothyronine sulfate -> reverse-triiodthyronine + H+ + sulfate | cytosol | - | 113838854 | -
HMR_6844: HMR 6844 | 3,5-diiodo-l-thyronine + 3'-phosphoadenosine 5'-phosphosulfate; (2r,3s,4r,5r)-5-(6-amino-9h-purin-9-yl)-4-hydroxy-2-({[(sulfonatooxy)phosphinato]oxy}methyl)oxolan-3-yl phosphate -> 3,5-diiodo-l-thyronine 4-o-sulfate + H+ + adenosine 3',5'-bismonophosphate | cytosol | - | 100764411 or 100759668 or 100753375 | -
HMR_6850: HMR 6850 | 3'-monoiodo-l-thyronine + 3'-phosphoadenosine 5'-phosphosulfate; (2r,3s,4r,5r)-5-(6-amino-9h-purin-9-yl)-4-hydroxy-2-({[(sulfonatooxy)phosphinato]oxy}methyl)oxolan-3-yl phosphate -> 3'-monoiodo-l-thyronine 4'-o-sulfate + H+ + adenosine 3',5'-bismonophosphate | cytosol | - | 100764411 or 100759668 or 100753375 | -
HMR_6874: L-Tyrosine, L-Dopa:Oxygen Oxidoreductase | o2 + l-tyrosine -> l-dopaquinone + h2o | cytosol | - | 100752294 | -
HMR_7628: L-Phenylalanine:Oxygen Oxidoreductase (Decarboxylating) | o2 + l-phenylalanine -> 2-phenylacetamide + co2 + h2o | cytosol | - | - | -
HMR_7756: 2-Phenylacetamide Amidohydrolase | 2-phenylacetamide + h2o -> ammonium + phenylacetic acid | cytosol | - | 100771171 | -
PHACCOAGLNAC: Phenylacetyl-CoA:L-glutamine alpha-N-phenylacetyltransferase | l-glutamine + phenylacetyl-coa -> CoA + alpha-n-phenylacetyl-l-glutamine | cytosol | 2.3.1.14 | 100774725 | -
PHEOX: L-Phenylalanine oxidase | h2o + o2 + l-phenylalanine -> hydrogen peroxide + ammonium + phenylpyruvate | cytosol | 1.4.3.2 | 100753207 or 100773063 | -
PPOR: Phenylpyruvate:oxygen oxidoreductase (hydroxylating,decarboxylating) | o2 + phenylpyruvate -> 2-hydroxyphenylacetate + co2 | cytosol | 1.13.11.27 | 100768220 or 100752686 | -
PHETA1m: phenylalanine transaminase (m) | 2-oxoglutarate + l-phenylalanine <-> l-glutamate(1-) + phenylpyruvate | mitochondrion | 2.6.1.1, 2.6.1.5, 2.6.1.57 | 100754678 or 100762838 | -
PHYCBOXL: L-Phenylalanine carboxy-lyase | H+ + l-phenylalanine -> co2 + phenethylamine | cytosol | 4.1.1.28, 4.1.1.53 | 100761742 | -
PEAMNO: Phenethylamine oxidase | h2o + o2 + phenethylamine -> hydrogen peroxide + ammonium + phenylacetaldehyde | cytosol | 1.4.3.21, 1.4.3.22, 1.4.3.4 | 100762635 or 100760815 or 100763954 or 100759648 or 100762635 or 100771382 or 100762926 | -
ALDD19x_P: aldehyde dehydrogenase (phenylacetaldehyde, NADP) | h2o + NADP+ + phenylacetaldehyde -> 2 H+ + NADPH + phenylacetic acid | cytosol | 1.2.1.19, 1.2.1.5 | 100768227 or 100755596 or 100757658 or 100757371 or 100763332 or 100756470 | -